Gut microbiome atlas model msp_0247: Reactions with no subsystem (part 3 of 3)
Organism: [Clostridium] sp. 44 14 & CAG:277 (metagenomic species pangenome msp_0247)
579 reactions.

373. D-galactose 1-phosphatase (rxn08571), EC 3.1.3.10
   H2O + D-Galactose 1-phosphate => Phosphate + H+ + Galactose  (cytosol)

374. Glycodeoxycholate amidohydrolase (rxn03094), EC 3.5.1.24
   H2O + Glycodeoxycholate <=> Glycine + Deoxycholate  (cytosol)

375. aminopeptidase (pro-gly) (rxn08133), EC 3.4.11.2
   H2O + L-Prolinylglycine <=> Glycine + L-Proline  (cytosol)

376. proline oxidase (rxn13741), EC 1.5.1.2
   L-Proline + Ubiquinone-8 => H+ + 1-Pyrroline-5-carboxylate + Ubiquinol-8  (cytosol)

377. Taurodeoxycholate amidohydrolase (rxn03095), EC 3.5.1.24
   H2O + Taurodeoxycholate <=> Taurine + Deoxycholate  (cytosol)

378. 1-methyl-4-phenyl-1,2,3,6-tetrahydropyridine,NADPH:oxygen (rxn03117), EC 1.14.13.8
   O2 + Methane + MPTP => Methanol + 1-Methyl-4-phenyl-1,2,3,6-tetrahydropyridine N-oxide  (cytosol)

379. ATP:L-methione S-adenosyltransferase (rxn03264), EC 2.5.1.6
   H2O + ATP + Selenomethionine <=> Phosphate + PPi + Se-Adenosylselenomethionine  (cytosol)

380. dTDP-6-deoxy-L-mannose:NADP+ 4-oxidoreductase (rxn03269), EC 1.1.1.133
   NADPH + H+ + GDP-4-oxo-L-rhamnose => NADP + GDP-L-rhamnose  (cytosol)

381. rxn03282, EC 1.1.1.1
   NAD + 5beta-Cholestane-3alpha,7alpha,26-triol <=> NADH + H+ + 3alpha,7alpha-Dihydroxy-5beta-cholestan-26-al  (cytosol)

382. Bilirubin beta-diglucuronide glucuronosohydrolase (rxn03387), EC 3.2.1.31
   2 H2O + 4 H+ + Bilirubin-bisglucuronoside => 2 Glucuronate + D-Urobilinogen  (cytosol)

383. Bilirubin beta-diglucuronide glucuronosohydrolase (rxn11641), EC 1.-.-.-, 3.2.1.31
   2 H2O + 6 H+ + Bilirubin-bisglucuronoside + Donor <=> 2 Glucuronate + D-Urobilinogen + Oxidized donor  (cytosol)

384. Undecaprenyl-diphospho-N-acetylmuramoyl-(N-acetylglucosamine)- (rxn03409), EC 6.3.1.2
   ATP + NH3 + Undecaprenyl-diphospho-N-acetylmuramoyl--N-acetylglucosamine-L-ala-D-glu-meso-2-6-diaminopimeloyl-D-ala-D-ala => ADP + Phosphate + H+ + Undecaprenyl-diphospho-N-acetylmuramoyl-(N-acetylglucosamine)-L-alanyl-D-glutaminyl-meso-2,6-diaminopimeloyl-D-alanyl-D-alanine  (cytosol)

385. Gal-beta1->3GalNAc-beta1->4Gal-beta1->4Glc-beta1->1'Cer (rxn03462), EC 3.2.1.23
   H2O + GA1 => Galactose + GA2  (cytosol)

386. beta-D-Galactosyl-1,4-beta-D-glucosylceramide (rxn02495), EC 3.2.1.52
   H2O + GA2 => N-Acetyl-D-chondrosamine + LacCer  (cytosol)

387. Acylneuraminyl hydrolase (rxn03465), EC 3.2.1.18
   H2O + GQ1 => Neu5Ac + GT1b  (cytosol)

388. rxn03467, EC 3.2.1.18
   H2O + GT1b => Neu5Ac + GD1b  (cytosol)

389. rxn03548, EC 1.1.1.1
   trans-3-Chloro-2-propene-1-ol => 2 H+ + 3-Chloroallyl aldehyde  (cytosol)

390. rxn03549, EC 1.1.1.1
   cis-3-Chloro-2-propene-1-ol => 2 H+ + 3-Chloroallyl aldehyde  (cytosol)

391. trans-hexaprenyltranstransferase (rxn03891), EC 2.5.1.30
   Isopentenyldiphosphate + all-trans-Hexaprenyl diphosphate => PPi + all-trans-Heptaprenyl diphosphate  (cytosol)

392. rxn12008, EC 2.5.1.-
   Isopentenyldiphosphate + all-trans-Heptaprenyl diphosphate => PPi + Farnesylfarnesylgeraniol  (cytosol)

393. (E)-octaprenyl-diphosphate:isopentenyl-diphosphate (rxn05028), EC 2.5.1.11
   Isopentenyldiphosphate + Farnesylfarnesylgeraniol => PPi + Solanesyl diphosphate  (cytosol)

394. (E)-nonaprenyl-diphosphate:isopentenyl-diphosphatenonaprenyltranstransferase (rxn14012), EC 2.5.1.-
   Isopentenyldiphosphate + Solanesyl diphosphate => PPi + all trans Decaprenyl diphosphate  (cytosol)

395. di-trans,poly-cis-decaprenyl-diphosphate:isopentenyl-diphosphate (rxn05030), EC 2.5.1.31
   Isopentenyldiphosphate + all trans Decaprenyl diphosphate => PPi + Bactoprenyl diphosphate  (cytosol)

396. murein polymerizing transglycosylase 2 (three linked units) (rxn08958)
   Undecaprenyl-diphospho-N-acetylmuramoyl--N-acetylglucosamine-L-ala-D-glu-meso-2-6-diaminopimeloyl-D-ala-D-ala + two linked disacharide pentapeptide murein units (uncrosslinked, middle of chain) <=> Bactoprenyl diphosphate + three linked disacharide pentapeptide murein units (uncrosslinked, middle of chain)  (cytosol)

397. murein crosslinking transpeptidase 1A:(A2pm->D-ala) (periplasm) (rxn08889)
   three linked disacharide pentapeptide murein units (uncrosslinked, middle of chain) <=> 2 D-Alanine + three disacharide linked murein units (pentapeptide crosslinked tetrapeptide (A2pm->D-ala) tetrapeptide corsslinked tetrapeptide (A2pm->D-ala)) (middle of chain)  (cytosol)

398. murein D,D-carboxypeptidase (murein5px4p) (periplasm) (rxn08890), EC 3.4.16.4
   H2O + two disacharide linked murein units, pentapeptide crosslinked tetrapeptide (A2pm->D-ala) (middle of chain) <=> D-Alanine + two disacharide linked murein units, tetrapeptide corsslinked tetrapeptide (A2pm->D-ala) (middle of chain)  (cytosol)

399. murein D,D-carboxypeptidase (murein5px4px4p) (periplasm) (rxn08891), EC 3.4.16.4
   H2O + three disacharide linked murein units (pentapeptide crosslinked tetrapeptide (A2pm->D-ala) tetrapeptide corsslinked tetrapeptide (A2pm->D-ala)) (middle of chain) <=> D-Alanine + three disacharide linked murein units (tetrapeptide crosslinked tetrapeptide (A2pm->D-ala) & tetrapeptide corsslinked tetrapeptide (A2pm->D-ala)) (middle of chain)  (cytosol)

400. murein D,D-carboxypeptidase (murein5p5p) (periplasm) (rxn08892), EC 3.4.16.4
   H2O + two linked disacharide pentapeptide murein units (uncrosslinked, middle of chain) <=> D-Alanine + two linked disacharide pentapeptide and tetrapeptide murein units (uncrosslinked, middle of chain)  (cytosol)

401. murein D,D-carboxypeptidase (murein5p4p) (periplasm) (rxn08893), EC 3.4.16.4
   H2O + two linked disacharide pentapeptide and tetrapeptide murein units (uncrosslinked, middle of chain) <=> D-Alanine + two linked disacharide tetrapeptide murein units (uncrosslinked, middle of chain)  (cytosol)

402. murein D,D-carboxypeptidase (murein5p3p) (periplasm) (rxn08894), EC 3.4.16.4
   H2O + two linked disacharide pentapeptide and tripeptide murein units (uncrosslinked, middle of chain) <=> D-Alanine + two linked disacharide tetrapeptide and tripeptide murein units (uncrosslinked, middle of chain)  (cytosol)

403. murein L,D-carboxypeptidase (murein4p4p) (periplasm) (rxn08927), EC 3.4.17.13
   H2O + two linked disacharide tetrapeptide murein units (uncrosslinked, middle of chain) <=> D-Alanine + two linked disacharide tetrapeptide and tripeptide murein units (uncrosslinked, middle of chain)  (cytosol)

404. murein L,D-carboxypeptidase (murein4p3p) (periplasm) (rxn08929), EC 3.4.17.13
   H2O + two linked disacharide tetrapeptide and tripeptide murein units (uncrosslinked, middle of chain) <=> D-Alanine + two linked disacharide tripeptide murein units (uncrosslinked, middle of chain)  (cytosol)

405. murein D,D-endopeptidase (murein5px4p) (periplasm) (rxn08897)
   H2O + two disacharide linked murein units, pentapeptide crosslinked tetrapeptide (A2pm->D-ala) (middle of chain) <=> two linked disacharide pentapeptide and tetrapeptide murein units (uncrosslinked, middle of chain)  (cytosol)

406. (R)-2-Hydroxyacid:NADP+ oxidoreductase (rxn03964), EC 1.1.1.272
   NADP + (S)-3-Sulfolactate <=> NADPH + H+ + 3-Sulfopyruvate  (cytosol)

407. S-adenosyl-L-methionine:(E)-prop-1-ene-1,2,3-tricarboxylate (rxn04016), EC 2.1.1.144
   S-Adenosyl-L-methionine + trans-Aconitate => S-Adenosyl-homocysteine + (E)-3-(Methoxycarbonyl)pent-2-enedioate  (cytosol)

408. L-iditol:NAD+ 2-oxidoreductase (rxn04943), EC 1.1.1.14
   NADH + H+ + L-Sorbose => NAD + L-Iditol  (cytosol)

409. CoA:NADP+ oxidoreductase (rxn04960), EC 1.8.1.14
   NADPH + H+ + CoA-disulfide => NADP + 2 CoA  (cytosol)

410. 5'-ribonucleotide phosphohydrolase (rxn05050), EC 3.1.3.5
   H2O + 5'-Ribonucleotide => Phosphate + H+ + Ribonucleoside  (cytosol)

411. S-prenyl-L-cysteine:oxygen oxidoreductase (rxn05089), EC 1.8.3.5
   H2O + O2 + Prenyl-L-cysteine => H2O2 + L-Cysteine + Prenal  (cytosol)

412. FACOAL140(ISO) (rxn05247), EC 6.2.1.3
   ATP + CoA + H+ + fa1 => PPi + AMP + fa1coa  (cytosol)

413. FACOAL150(anteiso) (rxn05248), EC 6.2.1.3
   ATP + CoA + H+ + fa4 => PPi + AMP + fa4coa  (cytosol)

414. FACOAL150(ISO) (rxn05249), EC 6.2.1.3
   ATP + CoA + H+ + fa3 => PPi + AMP + fa3coa  (cytosol)

415. FACOAL160(ISO) (rxn05250), EC 6.2.1.3
   ATP + CoA + H+ + fa6 => PPi + AMP + fa6coa  (cytosol)

416. FACOAL170(anteiso) (rxn05251), EC 6.2.1.3
   ATP + CoA + H+ + fa12 => PPi + AMP + fa12coa  (cytosol)

417. FACOAL170(ISO) (rxn05252), EC 6.2.1.3
   ATP + CoA + H+ + fa11 => PPi + AMP + fa11coa  (cytosol)

418. rxn05778, EC 1.4.1.1, 1.4.1.2, 1.4.1.3, 1.4.1.4, 1.4.1.5, 1.4.1.7, 1.4.1.8, 1.4.1.9, 1.4.1.10, 1.4.1.12, 1.4.1.15, 1.4.1.19, 1.4.1.20
   NADH + NH3 + 2-Oxo acid => H2O + NAD + alpha-Amino acid  (cytosol)

419. rxn05779, EC 1.4.1.1, 1.4.1.2, 1.4.1.3, 1.4.1.4, 1.4.1.5, 1.4.1.7, 1.4.1.8, 1.4.1.9, 1.4.1.10, 1.4.1.12, 1.4.1.15, 1.4.1.19, 1.4.1.20
   NADPH + NH3 + 2-Oxo acid => H2O + NADP + alpha-Amino acid  (cytosol)

420. Acyl phosphate phosphohydrolase (rxn05854), EC 3.6.1.7
   H2O + Acyl phosphate => Phosphate + Carboxylic acid + 2 H+  (cytosol)

421. Secondary_alcohol:NAD+ oxidoreductase (rxn05872), EC 1.1.1.1
   NADH + H+ + Ketone => NAD + Secondary alcohol  (cytosol)

422. Orthophosphoric-monoester phosphohydrolase (alkaline optimum) (rxn05874), EC 3.1.3.1, 3.1.3.2
   H2O + Phosphate monoester => Phosphate + Alcohol + H+  (cytosol)

423. thiol-containing-reductant:hydroperoxide oxidoreductase (rxn12013), EC 1.11.1.15
   H2O + Alcohol + R-S-S-R => 2 RSH + ROOH  (cytosol)

424. thiol-containing-reductant:hydroperoxide oxidoreductase (rxn07199), EC 1.11.1.15
   2 RSH + ROOH <=> H2O + ROH + R-S-S-R  (cytosol)

425. Dethiobiotin:sulfur sulfurtransferase (rxn05927), EC 2.8.1.6
   2 S-Adenosyl-L-methionine + S + Dethiobiotin => 2 L-Methionine + BIOT + 2 5'-Deoxyadenosine  (cytosol)

426. Formate acetyltransferase-glycine (rxn06768), EC 1.97.1.4
   S-Adenosyl-L-methionine + Dihydroflavodoxin + [Formate C-acetyltransferase]-glycine <=> L-Methionine + 5'-Deoxyadenosine + Flavodoxin semiquinone + [Formate C-acetyltransferase]-glycin-2-yl radical  (cytosol)

427. L-methionine:thioredoxin-disulfide S-oxidoreductase (rxn07437), EC 1.8.4.11, 1.8.4.13
   H2O + L-Methionine + trdox <=> trdrd + L-Methionine (S)-S-oxide  (cytosol)

428. cysteine synthase (Thiosulfate) (rxn05733), EC 4.2.99.8, 2.5.1.47, 2.5.1.49
   H2S2O3 + O-Acetyl-L-serine + trdrd => Acetate + Sulfite + L-Cysteine + trdox  (cytosol)

429. peptide-L-methionine:thioredoxin-disulfide S-oxidoreductase (rxn06595), EC 1.8.4.11
   H2O + trdox + Peptide-L-methionine <=> trdrd + Peptide-L-methionine (S)-S-oxide  (cytosol)

430. 2'-Deoxyribonucleoside diphosphate:oxidized-thioredoxin (rxn06641), EC 1.17.4.1
   trdrd + Ribonucleoside diphosphate => H2O + 2'-Deoxyribonucleoside diphosphate + trdox  (cytosol)

431. peptide-methionine:thioredoxin-disulfide S-oxidoreductase (rxn07438), EC 1.8.4.12
   H2O + trdox + Peptide-L-methionine <=> trdrd + Peptide-L-methionine (R)-S-oxide  (cytosol)

432. 2'-Deoxyribonucleoside triphosphate:oxydized-thioredoxin (rxn06648), EC 1.17.4.2
   Ribonucleoside triphosphate + trdrd => H2O + 2'-Deoxyribonucleoside triphosphate + trdox  (cytosol)

433. L-Histidinal:NAD+ oxidoreductase (rxn05934), EC 1.1.1.23
   2 NADH + H+ + L-Histidine => H2O + 2 NAD + L-Histidinal  (cytosol)

434. 2-Lysophosphatidylcholine acylhydrolase (rxn05962), EC 3.1.1.5
   2 H2O + Lecithin => 2 Carboxylic acid + 2 H+ + Glycerophosphocholine  (cytosol)

435. Phosphatidylcholine 2-acylhydrolase (rxn05965), EC 3.1.1.4
   H2O + Lecithin => Carboxylic acid + H+ + 2-Lysolecithin  (cytosol)

436. Phosphatidylcholine 1-acylhydrolase (rxn05966), EC 3.1.1.32
   H2O + Lecithin => Carboxylic acid + H+ + 3-Lysolecithin  (cytosol)

437. 2-Acyl-sn-glycero-3-phosphocholine acylhydrolase (rxn01982), EC 3.1.1.5
   H2O + 3-Lysolecithin => Carboxylic acid + H+ + Glycerophosphocholine  (cytosol)

438. Phosphatidylcholine:retinol-(cellular-retinol-binding-protein) (rxn06717), EC 2.3.1.135
   Lecithin + Retinol-(cellular-retinol-binding-protein) <=> 3-Lysolecithin + Retinyl-ester-(cellular-retinol-binding-protein)  (cytosol)

439. triacylglycerol acylhydrolase (rxn05990), EC 3.1.1.3, 3.1.1.34, 3.1.1.79
   H2O + Triglyceride => Carboxylic acid + H+ + 1,2-Diacyl-sn-glycerol  (cytosol)

440. 1,2-Diacyl-sn-glycerol acylhydrolase (rxn06218), EC 3.1.1.3
   H2O + 1,2-Diacyl-sn-glycerol => Carboxylic acid + H+ + 2-Glyceride  (cytosol)

441. Glycerol-ester acylhydrolase (rxn00984), EC 3.1.1.23
   H2O + 2-Glyceride => Carboxylic acid + H+ + Glycerol  (cytosol)

442. acyl-[acyl-carrier-protein]:NAD+ oxidoreductase (rxn05994), EC 1.3.1.9
   NADH + H+ + trans-2,3-Dehydroacyl-[acyl-carrier protein] => NAD + Acyl-[acyl-carrier protein]  (cytosol)

443. NADH:ubiquinone oxidoreductase (rxn06108), EC 1.6.5.3
   NADH + H+ + Q => NAD + QH2  (cytosol)

444. Protein glutamine amidohydrolase (rxn06194), EC 3.5.1.44
   H2O + Protein glutamine => NH3 + Protein glutamate  (cytosol)

445. rxn06285, EC 2.1.1.72
   S-Adenosyl-L-methionine + DNA adenine => S-Adenosyl-homocysteine + H+ + DNA 6-methylaminopurine  (cytosol)

446. S-Adenosyl-L-methionine:DNA-cytosine N-methyltransferase (rxn06293), EC 2.1.1.113
   S-Adenosyl-L-methionine + DNA cytosine => S-Adenosyl-homocysteine + H+ + DNA N4-methylcytosine  (cytosol)

447. tRNA-uridine uracilmutase (rxn06298), EC 5.4.99.12
   tRNA uridine => tRNA pseudouridine  (cytosol)

448. Plasmenylcholine 2-acylhydrolase (rxn06312), EC 3.1.1.4
   H2O + Plasmenylcholine => H+ + 1-Alkenylglycerophosphocholine + Alkanate  (cytosol)

449. 1-(1-Alkenyl)-sn-glycero-3-phosphocholine acylhydrolase (rxn03102), EC 3.1.1.5
   H2O + 1-Alkenylglycerophosphocholine => H+ + Glycerophosphocholine + Alkenate  (cytosol)

450. alpha-L-fucoside fucohydrolase (rxn06328), EC 3.2.1.51
   H2O + alpha-L-Fucoside => Alcohol + L-Fucose  (cytosol)

451. (3R)-3-Hydroxyacyl-CoA hydro-lyase (rxn06347), EC 4.2.1.17
   (R)-3-Hydroxyacyl-CoA <=> H2O + cis-2,3-Dehydroacyl-CoA  (cytosol)

452. S-Adenosyl-L-methionine:unsaturated-phospholipid methyltransferase (rxn06373), EC 2.1.1.79
   S-Adenosyl-L-methionine + Phospholipid olefinic fatty acid => S-Adenosyl-homocysteine + H+ + Phospholipid cyclopropane fatty acid  (cytosol)

453. ADP-D-ribosyl-[dinitrogen reductase] ADPribosylhydrolase (rxn06381), EC 3.2.2.24
   H2O + ADP-D-ribosyl-[dinitrogen reductase] <=> ADP-D-ribose + [Dinitrogen reductase]  (cytosol)

454. rxn06394, EC 3.2.1.18
   H2O + GM3 => Neu5Ac + LacCer  (cytosol)

455. tRNA-guanine:queuine tRNA-ribosyltransferase (rxn06485), EC 2.4.2.29
   Base Q + tRNA guanine => H+ + Guanine + tRNA queuine  (cytosol)

456. Monoamide of a dicarboxylic acid amidohydrolase (rxn06489), EC 3.5.1.3
   H2O + Monoamide of a dicarboxylic acid => NH3 + Dicarboxylate  (cytosol)

457. NADH:protein-disulfide oxidoreductase (rxn06525), EC 1.8.1.8
   NAD + Protein dithiol => NADH + H+ + Protein disulfide  (cytosol)

458. NADPH:protein-disulfide oxidoreductase (rxn06526), EC 1.8.1.8
   NADP + Protein dithiol <=> NADPH + H+ + Protein disulfide  (cytosol)

459. GDP-L-fucose:beta-D-galactosyl-R 2-fucosyltransferase (rxn06581), EC 2.4.1.69
   GDP-L-fucose + beta-D-Galactosyl-R <=> GDP + alpha-L-Fucosyl-1,2-beta-D-galactosyl-R  (cytosol)

460. S-(2-Hydroxyacyl)glutathione hydrolase (rxn06584), EC 3.1.2.6
   H2O + S-(2-Hydroxyacyl)glutathione => GSH + 2-Hydroxy carboxylate  (cytosol)

461. arsenate reductase (rxn08171), EC 1.20.4.1
   2 GSH + 2 H+ + Arsenate <=> H2O + Oxidized glutathione + Arsenite  (cytosol)

462. Aminoacyl-tRNA aminoacylhydrolase (rxn06624), EC 3.1.1.29
   H2O + N-Substituted aminoacyl-tRNA => H+ + tRNA + N-Substituted amino acid  (cytosol)

463. Digalactosyl-diacylglycerol galactohydrolase (rxn06701), EC 3.2.1.22
   H2O + DGDG => Galactose + MGDG  (cytosol)

464. UDP-N-acetyl-D-glucosamine:N-acetyl-D-glucosaminyl diphosphodolichol (rxn06709), EC 2.4.1.141
   UDP-N-acetylglucosamine + N-Acetyl-D-glucosaminyldiphosphodolichol <=> UDP + Chitobiosyldiphosphodolichol  (cytosol)

465. 1-methyl-4-phenyl-1,2,3,6-tetrahydropyridine,NADPH:oxygen (rxn06719), EC 1.14.13.8
   NADPH + O2 + H+ + MPTP => H2O + NADP + 1-Methyl-4-phenyl-1,2,3,6-tetrahydropyridine N-oxide  (cytosol)

466. rxn06760, EC 3.2.1.18
   H2O + GD1a => Neu5Ac + GM1  (cytosol)

467. D-Galactosyl-N-acetyl-D-galactosaminyl-(N-acetylneuraminyl)-D- (rxn06751), EC 3.2.1.23
   H2O + GM1 => Galactose + GM2  (cytosol)

468. rxn06752, EC 3.2.1.18
   H2O + GM2 => Neu5Ac + GA2  (cytosol)

469. Cyanoglycoside glucohydrolase (rxn06823), EC 3.2.1.21
   H2O + Cyanoglycoside => D-Glucose + Cyanohydrin  (cytosol)

470. UDP-glucose:1,2-diacyl-3-O-(alpha-D-glucopyranosyl)-sn-glycerol (rxn06869), EC 2.4.1.208
   UDP-glucose + 1,2-Diacyl-3-O-(alpha-D-glucopyranosyl)-sn-glycerol <=> UDP + Glcalpha1->2Glcalpha1->3acyl2Gro  (cytosol)

471. rxn06889, EC 1.1.1.1
   cis-3-Chloro-2-propene-1-ol => 2 H+ + cis-3-Chloroallyl aldehyde  (cytosol)

472. Formyl-L-methionyl peptide amidohydrolase (rxn06947), EC 3.5.1.88
   H2O + Formyl-L-methionyl peptide <=> Formate + H+ + Methionyl peptide  (cytosol)

473. rubredoxin:superoxide oxidoreductase (rxn06958), EC 1.15.1.2
   2 H+ + O2- + Reduced rubredoxin <=> H2O2 + Oxidized rubredoxin  (cytosol)

474. rxn07056, EC 3.5.1.1, 3.5.1.2, 3.5.1.3, 3.5.1.4, 3.5.1.5, 3.5.1.6, 3.5.1.12, 3.5.1.19, 3.5.1.20, 3.5.1.29, 3.5.1.30, 3.5.1.35, 3.5.1.38, 3.5.1.42, 3.5.1.43, 3.5.1.44
   H2O + Amide => NH3 + Carboxylic acid  (cytosol)

475. rxn07059, EC 3.5.3.5, 3.5.3.6, 3.5.3.9, 3.5.3.12, 3.5.3.13
   NH3 + Amide => H2O + H+ + Amidines  (cytosol)

476. rxn07846, EC 4.6.1.-
   2 GTP <=> 2 PPi + cdiGMP  (cytosol)

477. 3-oxoacyl-[acyl-carrier-protein] reductase (n-C12:1) (rxn07987), EC 1.1.1.100
   NADPH + H+ + 3-oxo-cis-dodec-5-enoyl-[acyl-carrier protein] => NADP + (R)-3-hydroxy-cis-dodec-5-enoyl-[acyl-carrier protein]  (cytosol)

478. 3-oxoacyl-[acyl-carrier-protein] reductase (n-C14:1) (rxn07989), EC 1.1.1.100
   NADPH + H+ + 3-oxo-cis-myristol-7-eoyl-[acyl-carrier protein] => NADP + (R)-3-hydroxy-cis-myristol-7-eoyl-[acyl-carrier protein]  (cytosol)

479. 3-oxoacyl-[acyl-carrier-protein] reductase (n-C16:1) (rxn07991), EC 1.1.1.100
   NADPH + H+ + 3-oxo-cis-palm-9-eoyl-[acyl-carrier protein] => NADP + (R)-3-hydroxy-cis-palm-9-eoyl-[acyl-carrier protein]  (cytosol)

480. 3-oxoacyl-[acyl-carrier-protein] reductase (n-C18:0) (rxn07992), EC 1.1.1.100
   NADPH + H+ + 3-Oxooctadecanoyl-[acyl-carrier protein] => NADP + R-3-Hydroxyoctadecanoyl-acyl-carrierprotein-  (cytosol)

481. 3-oxoacyl-[acyl-carrier-protein] reductase (n-C18:1) (rxn07993), EC 1.1.1.100
   NADPH + H+ + 3-oxo-cis-vacc-11-enoyl-[acyl-carrier protein] => NADP + (R)-3-hydroxy-cis-vacc-11-enoyl-[acyl-carrier protein]  (cytosol)

482. 3-oxoacyl-[acyl-carrier-protein] reductase (n-C4:0) (rxn07994), EC 1.1.1.100
   NADPH + H+ + Acetoacetyl-ACP => NADP + (R)-3-Hydroxyacyl-[acyl-carrier protein]  (cytosol)

483. Biotin synthase (rxn08180), EC 2.8.1.6
   S-Adenosyl-L-methionine + S + Dethiobiotin => L-Methionine + H+ + BIOT + 5'-Deoxyadenosine  (cytosol)

484. enoyl-[acyl-carrier-protein] reductase (NADH) (n-C12:1) (rxn08386), EC 1.3.1.9
   NADH + H+ + trans-3-cis-5-dodecenoyl-[acyl-carrier protein] => NAD + cis-dodec-5-enoyl-[acyl-carrier protein]  (cytosol)

485. enoyl-[acyl-carrier-protein] reductase (NADH) (n-C14:1) (rxn08390), EC 1.3.1.9
   NADH + H+ + trans-3-cis-7-myristoleoyl-[acyl-carrier protein] => NAD + Tetradecenoyl-ACP  (cytosol)

486. enoyl-[acyl-carrier-protein] reductase (NADH) (n-C16:1) (rxn08394), EC 1.3.1.9
   NADH + H+ + trans-3-cis-9-palmitoleoyl-[acyl-carrier protein] => NAD + Hexadecenoyl-ACP  (cytosol)

487. enoyl-[acyl-carrier-protein] reductase (NADH) (n-C18:0) (rxn08396), EC 1.3.1.9
   NADH + H+ + trans-octadec-2-enoyl-[acyl-carrier protein] => NAD + Octadecanoyl-ACP  (cytosol)

488. enoyl-[acyl-carrier-protein] reductase (NADH) (n-C18:1) (rxn08398), EC 1.3.1.9
   NADH + H+ + trans-3-cis-11-vacceoyl-[acyl-carrier protein] => NAD + Octadecenoyl-ACP  (cytosol)

489. 3-hydroxyacyl-CoA dehydratase (3-hydroxyoctadecanoyl-CoA) (rxn08413), EC 4.2.1.17
   H2O + (2E)-Octadecenoyl-CoA => (S)-3-Hydroxyoctadecanoyl-CoA  (cytosol)

490. fatty-acid-CoA ligase (decanoate transport via vectoral Co-A coupling) (rxn08448), EC 6.2.1.3
   ATP + CoA + H+ + Decanoate => PPi + AMP + Decanoyl-CoA  (cytosol)

491. fatty-acid-CoA ligase (hexanoate transport via vectoral Co-A coupling) (rxn08456), EC 6.2.1.3
   ATP + CoA + H+ + Hexanoate => PPi + AMP + Hexanoyl-CoA  (cytosol)

492. fatty-acid-CoA ligase (octanoate transport via vectoral Co-A coupling) (rxn08457), EC 6.2.1.3
   ATP + CoA + H+ + octanoate => PPi + AMP + Octanoyl-CoA  (cytosol)

493. Lysyl-tRNA synthetase (rxn08857), EC 6.1.1.6
   ATP + L-Lysine + H+ + tRNA(Lys) => PPi + AMP + L-Lysine-tRNA (Lys)  (cytosol)

494. murein L,D-carboxypeptidase (murein5px4p) (periplasm) (rxn08926), EC 3.4.17.13
   H2O + two disacharide linked murein units, pentapeptide crosslinked tetrapeptide (A2pm->D-ala) (middle of chain) <=> Ala-Ala + two disacharide linked murein units, tripeptide crosslinked tetrapeptide (A2pm->D-ala) (middle of chain)  (cytosol)

495. murein L,D-carboxypeptidase (murein5p5p) (periplasm) (rxn08928), EC 3.4.17.13
   H2O + two linked disacharide pentapeptide murein units (uncrosslinked, middle of chain) <=> Ala-Ala + two linked disacharide pentapeptide and tripeptide murein units (uncrosslinked, middle of chain)  (cytosol)

496. murein L,D-carboxypeptidase (murein5px3p) (periplasm) (rxn08930), EC 3.4.17.13
   H2O + two disacharide linked murein units, pentapeptide corsslinked tripeptide (A2pm->A2pm) (middle of chain) <=> Ala-Ala + two disacharide linked murein units, tripeptide crosslinked tripeptide (A2pm->A2pm) (middle of chain)  (cytosol)

497. 5'-nucleotidase (dIMP) (rxn09010), EC 3.1.3.5
   H2O + dIMP => Phosphate + H+ + Deoxyinosine  (cytosol)

498. Nucleoside triphosphate tripolyhydrolase (rxn09016), EC 3.1.5.1
   H2O + GTP => H+ + Guanosine + Triphosphate  (cytosol)

499. polyphosphate kinase (rxn09176), EC 2.7.4.1
   ATP + Phosphate + H+ <=> ADP + PPi  (cytosol)

500. Sulfate adenyltransferase (rxn09240), EC 2.7.7.4
   H2O + ATP + GTP + Sulfate => Phosphate + PPi + GDP + APS  (cytosol)

501. UDP-N-acetyl-D-glucosamine pyrophosphohydrolase (periplasm) (rxn09341), EC 3.6.1.45
   H2O + UDP-N-acetylglucosamine => UMP + N-Acetyl-D-glucosamine1-phosphate  (cytosol)

502. N-acetyl-D-glucosamine 1-phosphatase (periplasm) (rxn08038), EC 3.1.3.10
   H2O + N-Acetyl-D-glucosamine1-phosphate => Phosphate + H+ + N-Acetyl-D-glucosamine  (cytosol)

503. UDPgalactose pyrophosphohydrolase (rxn09348), EC 3.6.1.45
   H2O + UDP-galactose => UMP + D-Galactose 1-phosphate  (cytosol)

504. UDP-D-glucuronate pyrophosphohydrolase (periplasm) (rxn09355), EC 3.6.1.45
   H2O + UDPglucuronate => UMP + D-Glucuronate 1-phosphate  (cytosol)

505. L-sorbitol dehydrogenase (L-sorbose-producing) (rxn09395), EC 1.1.1.14
   NADH + H+ + L-Sorbose => NAD + D-Gulitol  (cytosol)

506. 1,4-alpha-glucan branching enzyme (rxn09399), EC 2.4.1.18
   Amylose <=> Glycogen  (cytosol)

507. cpd00155 phosphorylase (rxn05740), EC 2.4.1.1
   Phosphate + H+ + Glycogen <=> Glucose-1-phosphate + glycogen(n-1)  (cytosol)

508. glycogen phosphorylase (rxn10363), EC 2.4.1.1
   Phosphate + H+ + branching glycogen <=> Glucose-1-phosphate + glycogen(n-1)branch  (cytosol)

509. glycogen synthase (ADPGlc) (rxn08615), EC 2.4.1.21
   ADPglucose + glycogen(n-1) <=> ADP + Glycogen  (cytosol)

510. 1,4-alpha-glucan branching enzyme (glycogen -> bglycogen) (rxn08605), EC 2.4.1.18
   Glycogen <=> branching glycogen  (cytosol)

511. glutamate-5-semialdehyde dehydrogenase (rxn09412), EC 1.2.1.41
   NADH + L-Glutamyl 5-phosphate <=> NAD + Phosphate + L-Glutamate5-semialdehyde  (cytosol)

512. fatty-acid--CoA ligase (n-C26:0), peroxisomal (rxn09445), EC 6.2.1.3
   ATP + CoA + H+ + hexacosanoate => PPi + AMP + Hexacosanoyl-CoA  (cytosol)

513. fatty-acid--CoA ligase (n-C24:0), peroxisomal (rxn09446), EC 6.2.1.3
   ATP + CoA + H+ + tetracosanoate => PPi + AMP + Lignoceroyl-CoA  (cytosol)

514. fatty-acid--CoA ligase (octadecynoate) (rxn09447), EC 6.2.1.3
   ATP + CoA + H+ + octadecynoate => PPi + AMP + Octadecynoyl-CoA  (cytosol)

515. 3-hydroxyacyl-CoA dehydratase (3-hydroxyhexacosyl-CoA), peroxisomal (rxn09473), EC 4.2.1.17
   H2O + trans-Hexacos-2-enoyl-CoA <=> (S)-3-Hydroxyhexacosyl-CoA  (cytosol)

516. biotin synthase (rxn09531), EC 2.8.1.6
   S + Dethiobiotin => 2 H+ + BIOT  (cytosol)

517. mevalonate kinase (gtp) (rxn09615), EC 2.7.1.36
   GTP + Mevalonic acid => GDP + 5-phosphomevalonate  (cytosol)

518. 4-amino-5-hydroxymethyl-2-methylpyrimidine synthetase (rxn09633)
   AIR => Phosphate + Glycolaldehyde + Toxopyrimidine  (cytosol)

519. cytosine 5-methyltransferase (rxn09888), EC 2.1.1.37
   S-Adenosyl-L-methionine + Cytosine => S-Adenosyl-homocysteine + H+ + 5-Methylcytosine  (cytosol)

520. dihydroxy-acid dehydratase (2,3-dihydroxy-3-methylpentanoate) (rxn09889), EC 4.2.1.9
   2,3-Dihydroxy-3-methylvalerate => H2O + (R)-2-Oxo-3-methylpentanoate  (cytosol)

521. alpha-amylase (rxn09952), EC 3.2.1.1
   Starch <=> Dextrin  (cytosol)

522. alpha-N-arabinofuranosidase (rxn09988), EC 3.2.1.55
   2 H2O + Arabinan <=> 3 L-Arabinose  (cytosol)

523. xylan 1,4-beta-xylosidase (rxn09995), EC 3.2.1.37
   H2O + 1,4-beta-D-Xylan <=> Xylose  (cytosol)

524. fatty-acid--CoA ligase (Iso-C16:1) (rxn10019), EC 6.2.1.3
   ATP + CoA + Fatty acid (Iso-C16:1) => PPi + AMP + Iso-C16:1 CoA  (cytosol)

525. fatty-acid--CoA ligase (anteiso-C17:1) (rxn10020), EC 6.2.1.3
   ATP + CoA + Fatty acid (Anteiso-C17:1) => PPi + AMP + Anteiso-C17:1 CoA  (cytosol)

526. fatty-acid--CoA ligase (Iso-C17:1) (rxn10021), EC 6.2.1.3
   ATP + CoA + Fatty acid (Iso-C17:1) => PPi + AMP + Iso-C17:1 CoA  (cytosol)

527. dCMP deaminase (CMP) (rxn10054), EC 3.5.4.12
   H2O + CMP + H+ => NH3 + UMP  (cytosol)

528. NAD kinase (GTP) (rxn10056), EC 2.7.1.23
   NAD + GTP => NADP + GDP  (cytosol)

529. NAD kinase (dGTP) (rxn10058), EC 2.7.1.23
   NAD + dGTP => NADP + dGDP  (cytosol)

530. NAD kinase (dTTP) (rxn10060), EC 2.7.1.23
   NAD + TTP => NADP + dTDP  (cytosol)

531. cob(I)alamin adenosyltransferase (rxn10091), EC 2.5.1.17
   H2O + ATP + Cbl <=> Phosphate + PPi + Calomide  (cytosol)

532. Phosphatidylglycerol phosphate phosphatase (Ecoli) (rxn10107), EC 3.1.3.27
   H2O + Phosphatidylglycerophosphate => Phosphate + H+ + Phospatidylglycerol (Ecoli)  (cytosol)

533. Phosphatidylserine syntase (Ecoli) (rxn10111), EC 2.7.8.8
   L-Serine + CDP-diacylglycerol => CMP + phosphatidylserine (Ecoli)  (cytosol)

534. Phosphatidylserine decarboxylase (Ecoli) (rxn10110), EC 4.1.1.65
   H+ + phosphatidylserine (Ecoli) => CO2 + Phosphatidylethanolamine (Ecoli)  (cytosol)

535. CDP-glycerol:poly(glycerophosphate) glycerophosphotransferase (rxn10192), EC 2.7.8.12
   45 CDPglycerol + N-Acetyl-beta-D-mannosaminyl-1,4-N-acetyl-D- glucosaminyldiphosphoundecaprenol => 45 CMP + Prenol-45n teichoic acid  (cytosol)

536. Teichoic acid (unsubstituted) export (rxn10194), EC 3.6.3.40
   Prenol-45n teichoic acid + Peptidoglycan polymer (n-1 subunits) => Undecaprenylphosphate + glycerol teichoic acid (n=45), linked, unsubstituted  (cytosol)

537. Teichoic acid (D-alanine substituted) export (rxn10196), EC 3.6.3.40
   Prenol-45n teichoic acid-alanine substituted + Peptidoglycan polymer (n-1 subunits) => Undecaprenylphosphate + glycerol teichoic acid (n=45), linked, D-ala substituted  (cytosol)

538. isoheptadecanoyl-phosphatidylserine decarboxylase (rxn10232), EC 4.1.1.65
   CO2 + Diisoheptadecanoylphosphatidylethanolamine => 2 H+ + Diisoheptadecanoylphosphatidylserine  (cytosol)

539. anteisoheptadecanoyl-phosphatidylserine decarboxylase (rxn10233), EC 4.1.1.65
   CO2 + Dianteisoheptadecanoylphosphatidylethanolamine => 2 H+ + Dianteisoheptadecanoylphosphatidylserine  (cytosol)

540. isotetradecanoyl-phosphatidylserine decarboxylase (rxn10234), EC 4.1.1.65
   CO2 + Diisotetradecanoylphosphatidylethanolamine => 2 H+ + Diisotetradecanoylphosphatidylserine  (cytosol)

541. isopentadecanoyl-phosphatidylserine decarboxylase (rxn10235), EC 4.1.1.65
   CO2 + Diisopentadecanoylphosphatidylethanolamine => 2 H+ + Diisopentadecanoylphosphatidylserine  (cytosol)

542. anteisopentadecanoyl-phosphatidylserine decarboxylase (rxn10236), EC 4.1.1.65
   CO2 + Dianteisopentadecanoylphosphatidylethanolamine => 2 H+ + Dianteisopentadecanoylphosphatidylserine  (cytosol)

543. isohexadecanoyl-phosphatidylserine decarboxylase (rxn10237), EC 4.1.1.65
   CO2 + Diisohexadecanoylphosphatidylethanolamine => 2 H+ + Diisohexadecanoylphosphatidylserine  (cytosol)

544. palmitoyl-lipoteichoic acid synthesis (n=24), linked, unsubstituted (rxn10289), EC 2.7.8.12
   24 CDPglycerol + Diglucosyl-1,2 dipalmitoylglycerol => 24 CMP + Palmitoyllipoteichoic acid (n=24), linked, unsubstituted  (cytosol)

545. myristoyl-lipoteichoic acid synthesis (n=24), linked, unsubstituted (rxn10290), EC 2.7.8.12
   24 CDPglycerol + Diglucosyl-1,2 dimyristoylglycerol => 24 CMP + Myristoyllipoteichoic acid (n=24), linked, unsubstituted  (cytosol)

546. stearoyl-lipoteichoic acid synthesis (n=24), linked, unsubstituted (rxn10291), EC 2.7.8.12
   24 CDPglycerol + Diglucosyl-1,2 distearoylglycerol => 24 CMP + Stearoyllipoteichoic acid (n=24), linked, unsubstituted  (cytosol)

547. isoheptadecanoyl-lipoteichoic acid synthesis (n=24), linked, unsubstituted (rxn10292), EC 2.7.8.12
   24 CDPglycerol + Diglucosyl-1,2 diisoheptadecanoylglycerol => 24 CMP + Isoheptadecanoyllipoteichoic acid (n=24), linked, unsubstituted  (cytosol)

548. anteisoheptadecanoyl-lipoteichoic acid synthesis (n=24), linked, unsubstituted (rxn10293), EC 2.7.8.12
   24 CDPglycerol + Diglucosyl-1,2 dianteisoheptadecanoylglycerol => 24 CMP + Anteisoheptadecanoyllipoteichoic acid (n=24), linked, unsubstituted  (cytosol)

549. isotetradecanoyl-lipoteichoic acid synthesis (n=24), linked, unsubstituted (rxn10294), EC 2.7.8.12
   24 CDPglycerol + Diglucosyl-1,2 diisotetradecanoylglycerol => 24 CMP + Isotetradecanoyllipoteichoic acid (n=24), linked, unsubstituted  (cytosol)

550. isopentadecanoyl-lipoteichoic acid synthesis (n=24), linked, unsubstituted (rxn10295), EC 2.7.8.12
   24 CDPglycerol + Diglucosyl-1,2 diisopentadecanoylglycerol => 24 CMP + Isopentadecanoyllipoteichoic acid (n=24), linked, unsubstituted  (cytosol)

551. anteisopentadecanoyl-lipoteichoic acid synthesis (n=24), linked, unsubstituted (rxn10296), EC 2.7.8.12
   24 CDPglycerol + Diglucosyl-1,2 dianteisopentadecanoylglycerol => 24 CMP + Anteisopentadecanoyllipoteichoic acid (n=24), linked, unsubstituted  (cytosol)

552. isohexadecanoyl-lipoteichoic acid synthesis (n=24), linked, unsubstituted (rxn10297), EC 2.7.8.12
   24 CDPglycerol + Diglucosyl-1,2 diisohexadecanoylglycerol => 24 CMP + Isohexadecanoyllipoteichoic acid (n=24), linked, unsubstituted  (cytosol)

553. fatty-acid--CoA ligase (Iso-C14:0) (rxn10404), EC 6.2.1.3
   ATP + CoA + H+ + fa1 => PPi + AMP + Iso-C14:0 CoA  (cytosol)

554. fatty-acid--CoA ligase (anteiso-C15:0) (rxn10405), EC 6.2.1.3
   ATP + CoA + H+ + fa4 => PPi + AMP + Anteiso-C15:0 CoA  (cytosol)

555. fatty-acid--CoA ligase (Iso-C15:0) (rxn10406), EC 6.2.1.3
   ATP + CoA + H+ + fa3 => PPi + AMP + Iso-C15:0 CoA  (cytosol)

556. fatty-acid--CoA ligase (Iso-C16:0) (rxn10407), EC 6.2.1.3
   ATP + CoA + H+ + fa6 => PPi + AMP + Iso-C16:0 CoA  (cytosol)

557. fatty-acid--CoA ligase (anteiso-C17:0) (rxn10408), EC 6.2.1.3
   ATP + CoA + H+ + fa12 => PPi + AMP + Anteiso-C17:0 CoA  (cytosol)

558. fatty-acid--CoA ligase (Iso-C17:0) (rxn10409), EC 6.2.1.3
   ATP + CoA + H+ + fa11 => PPi + AMP + Iso-C17:0 CoA  (cytosol)

559. S-Adenosyl-L-methionine:tRNA (uracil-5-)-methyltransferase (rxn11547), EC 2.1.1.35
   S-Adenosyl-L-methionine + tRNA uridine => S-Adenosyl-homocysteine + H+ + tRNA containing thymine  (cytosol)

560. S-Adenosyl-L-methionine:tRNA (guanine-N1-)-methyltransferase (rxn11548), EC 2.1.1.31
   S-Adenosyl-L-methionine + tRNA guanine => S-Adenosyl-homocysteine + H+ + tRNA containing N1-methylguanine  (cytosol)

561. S-Adenosyl-L-methionine:tRNA (guanine-N7-)-methyltransferase (rxn11550), EC 2.1.1.33
   S-Adenosyl-L-methionine + tRNA guanine => S-Adenosyl-homocysteine + tRNA containing N7-methylguanine  (cytosol)

562. S-Adenosyl-L-methionine:tRNA (guanosine-2'-O-)-methyltransferase (rxn11564), EC 2.1.1.34
   S-Adenosyl-L-methionine + tRNA guanine => S-Adenosyl-homocysteine + H+ + tRNA containing 2'-O-methylguanosine  (cytosol)

563. S-Adenosyl-L-methionine:tRNA (uracil-5-)-methyltransferase (rxn11951), EC 2.1.1.35
   S-Adenosyl-L-methionine + tRNA UpsiC => S-Adenosyl-homocysteine + H+ + tRNA TpsiC  (cytosol)

564. Plasmenylcholine 2-acylhydrolase (rxn11977), EC 3.1.1.4
   H2O + Plasmenylcholine => Carboxylic acid + H+ + 1-Alkenylglycerophosphocholine  (cytosol)

565. ferrochelatase (rxn12218)
   Fe2+ + Protoporphyrin <=> Heme + 2 H+  (cytosol)

566. Gly-Cys aminopeptidase (rxn12844), EC 3.4.11.2
   H2O + Gly-Cys => Glycine + L-Cysteine  (cytosol)

567. Gly-Leu aminopeptidase (rxn12845), EC 3.4.11.2
   H2O + Gly-Leu => Glycine + L-Leucine  (cytosol)

568. Gly-Phe aminopeptidase (rxn12846), EC 3.4.11.2
   H2O + Gly-Phe => Glycine + L-Phenylalanine  (cytosol)

569. Gly-Try aminopeptidase (rxn12847), EC 3.4.11.2
   H2O + Gly-Tyr => Glycine + L-Tyrosine  (cytosol)

570. 3-Hydroxybutyryl-CoA-hydratase (rxn13420)
   H2O + Crotonyl-CoA <=> 3-Hydroxybutyryl-CoA  (cytosol)

571. 3-Hydroxybutyryl-CoA-reductase (rxn13421)
   NAD + 3-Hydroxybutyryl-CoA <=> NADH + H+ + Acetoacetyl-CoA  (cytosol)

572. ferredoxin-NADP reductase (rxn13705), EC 1.18.1.2
   NADP + H+ + ferrodoxin (reduced form 4:2) <=> NADPH + ferrodoxin (oxidized form 4:2)  (cytosol)

573. Peptidoglycan subunit synthesis (rxn13936)
   2 Undecaprenyl-diphospho-N-acetylmuramoyl--N-acetylglucosamine-L-ala-D-glu-meso-2-6-diaminopimeloyl-D-ala-D-ala => 2 H+ + 2 Bactoprenyl diphosphate + two linked disacharide pentapeptide murein units (uncrosslinked, middle of chain)  (cytosol)

574. [enzyme]-S-sulfanylcysteine:tRNA-uridine sulfurtransferase(ATP-hydrolysing) (rxn14132), EC 2.8.1.4
   ATP + tRNA uridine + C15812 <=> PPi + AMP + C15811 + tRNA containing s2U  (cytosol)

575. 3,4-dihydroxy-L-phenylalanine:oxygen 4,5-oxidoreductase(decyclizing) (rxn14235), EC 1.13.11.-
   O2 + L-Dopa => 4,5-seco-Dopa  (cytosol)

576. ATP:[protein]-L-tyrosine O-phosphotransferase (receptor-type) (rxn06181), EC 2.7.10.1, 2.7.10.2, 2.7.12.1, 2.7.12.2
   ATP + Protein tyrosine => ADP + Protein tyrosine phosphate  (cytosol)

577. Protein-tyrosine-phosphate phosphohydrolase (rxn06182), EC 3.1.3.48
   H2O + Protein tyrosine phosphate => Phosphate + H+ + Protein tyrosine  (cytosol)

578. Dolichyl-phosphate-D-mannose:protein O-D-mannosyltransferase (rxn06575), EC 2.4.1.109
   Dolichyl phosphate + O-D-Mannosylprotein => H+ + Protein + Dolichyl phosphate D-mannose  (cytosol)

579. Dolichyl-phosphate-D-mannose:protein O-D-mannosyltransferase (rxn11590), EC 2.4.1.109
   Protein serine + Dolichyl phosphate D-mannose <=> Dolichyl phosphate + O-D-Mannosylprotein  (cytosol)